Pathway: Metabolic pathways - Dactylosporangium vinaceum NRRL B-16293 (part 1 of 9)
KEGG pathway dmat01100
Organism: Dactylosporangium vinaceum NRRL B-16293 (Prokaryotes > Bacteria > Actinomycetota > Dactylosporangium)
Projected from a reference pathway through KEGG orthologs, so not all of it need apply to this organism.
Class: Pathway map

[beta-Oxidation (module M00087, complete in this genome)]
1. Palmitoyl-CoA <=> trans-Hexadec-2-enoyl-CoA. Palmitoyl-CoA + FAD <=> trans-Hexadec-2-enoyl-CoA + FADH2 (R01279, EC 1.3.8.7, 1.3.8.8). Catalysed by acyl-CoA dehydrogenase: Dmats_02675, Dmats_09125, Dmats_12300, Dmats_12360; long-chain-acyl-CoA dehydrogenase: Dmats_08355.
2. trans-Hexadec-2-enoyl-CoA <=> (S)-3-Hydroxyhexadecanoyl-CoA. (S)-3-Hydroxyhexadecanoyl-CoA <=> trans-Hexadec-2-enoyl-CoA + H2O (R04738, EC 4.2.1.17). Catalysed by enoyl-CoA hydratase: Dmats_07235; 3-hydroxyacyl-CoA dehydrogenase / enoyl-CoA hydratase / 3-hydroxybutyryl-CoA epimerase: Dmats_22960.
3. (S)-3-Hydroxyhexadecanoyl-CoA <=> 3-Oxopalmitoyl-CoA. (S)-3-Hydroxyhexadecanoyl-CoA + NAD+ <=> 3-Oxopalmitoyl-CoA + NADH + H+ (R04737, EC 1.1.1.35). Catalysed by 3-hydroxyacyl-CoA dehydrogenase / enoyl-CoA hydratase / 3-hydroxybutyryl-CoA epimerase: Dmats_22960.
4. 3-Oxopalmitoyl-CoA <=> Tetradecanoyl-CoA + Acetyl-CoA. Tetradecanoyl-CoA + Acetyl-CoA <=> CoA + 3-Oxopalmitoyl-CoA (R03991, EC 2.3.1.16). Catalysed by acetyl-CoA acyltransferase: Dmats_17085, Dmats_08875, Dmats_12270, Dmats_12380.
5. Tetradecanoyl-CoA <=> trans-Tetradec-2-enoyl-CoA. Tetradecanoyl-CoA + FAD <=> trans-Tetradec-2-enoyl-CoA + FADH2 (R03990, EC 1.3.8.7, 1.3.8.8). Catalysed by acyl-CoA dehydrogenase: Dmats_02675, Dmats_09125, Dmats_12300, Dmats_12360; long-chain-acyl-CoA dehydrogenase: Dmats_08355.
6. trans-Tetradec-2-enoyl-CoA <=> (S)-3-Hydroxytetradecanoyl-CoA. (S)-3-Hydroxytetradecanoyl-CoA <=> trans-Tetradec-2-enoyl-CoA + H2O (R04740, EC 4.2.1.17). Catalysed by enoyl-CoA hydratase: Dmats_07235; 3-hydroxyacyl-CoA dehydrogenase / enoyl-CoA hydratase / 3-hydroxybutyryl-CoA epimerase: Dmats_22960.
7. (S)-3-Hydroxytetradecanoyl-CoA <=> 3-Oxotetradecanoyl-CoA. (S)-3-Hydroxytetradecanoyl-CoA + NAD+ <=> 3-Oxotetradecanoyl-CoA + NADH (R04739, EC 1.1.1.35). Catalysed by 3-hydroxyacyl-CoA dehydrogenase / enoyl-CoA hydratase / 3-hydroxybutyryl-CoA epimerase: Dmats_22960.
8. 3-Oxotetradecanoyl-CoA <=> Lauroyl-CoA + Acetyl-CoA. Lauroyl-CoA + Acetyl-CoA <=> CoA + 3-Oxotetradecanoyl-CoA (R03858, EC 2.3.1.16). Catalysed by acetyl-CoA acyltransferase: Dmats_17085, Dmats_08875, Dmats_12270, Dmats_12380.
9. Lauroyl-CoA <=> 2-trans-Dodecenoyl-CoA. Lauroyl-CoA + FAD <=> 2-trans-Dodecenoyl-CoA + FADH2 (R03857, EC 1.3.8.7, 1.3.8.8). Catalysed by acyl-CoA dehydrogenase: Dmats_02675, Dmats_09125, Dmats_12300, Dmats_12360; long-chain-acyl-CoA dehydrogenase: Dmats_08355.
10. 2-trans-Dodecenoyl-CoA <=> (S)-3-Hydroxydodecanoyl-CoA. (S)-3-Hydroxydodecanoyl-CoA <=> 2-trans-Dodecenoyl-CoA + H2O (R04170, EC 4.2.1.17). Catalysed by enoyl-CoA hydratase: Dmats_07235; 3-hydroxyacyl-CoA dehydrogenase / enoyl-CoA hydratase / 3-hydroxybutyryl-CoA epimerase: Dmats_22960.
11. (S)-3-Hydroxydodecanoyl-CoA <=> 3-Oxododecanoyl-CoA. (S)-3-Hydroxydodecanoyl-CoA + NAD+ <=> 3-Oxododecanoyl-CoA + NADH + H+ (R04741, EC 1.1.1.35). Catalysed by 3-hydroxyacyl-CoA dehydrogenase / enoyl-CoA hydratase / 3-hydroxybutyryl-CoA epimerase: Dmats_22960.
12. 3-Oxododecanoyl-CoA <=> Decanoyl-CoA + Acetyl-CoA. Decanoyl-CoA + Acetyl-CoA <=> CoA + 3-Oxododecanoyl-CoA (R04742, EC 2.3.1.16). Catalysed by acetyl-CoA acyltransferase: Dmats_17085, Dmats_08875, Dmats_12270, Dmats_12380.
13. Decanoyl-CoA <=> trans-Dec-2-enoyl-CoA. Decanoyl-CoA + FAD <=> trans-Dec-2-enoyl-CoA + FADH2 (R04754, EC 1.3.8.7, 1.3.8.8). Catalysed by acyl-CoA dehydrogenase: Dmats_02675, Dmats_09125, Dmats_12300, Dmats_12360; long-chain-acyl-CoA dehydrogenase: Dmats_08355.
14. trans-Dec-2-enoyl-CoA <=> (S)-Hydroxydecanoyl-CoA. (S)-Hydroxydecanoyl-CoA <=> trans-Dec-2-enoyl-CoA + H2O (R04744, EC 4.2.1.17). Catalysed by enoyl-CoA hydratase: Dmats_07235; 3-hydroxyacyl-CoA dehydrogenase / enoyl-CoA hydratase / 3-hydroxybutyryl-CoA epimerase: Dmats_22960.
15. (S)-Hydroxydecanoyl-CoA <=> 3-Oxodecanoyl-CoA. Reaction R04743. No gene is listed for this step.
16. 3-Oxodecanoyl-CoA <=> Octanoyl-CoA + Acetyl-CoA. Octanoyl-CoA + Acetyl-CoA <=> CoA + 3-Oxodecanoyl-CoA (R03778, EC 2.3.1.16). Catalysed by acetyl-CoA acyltransferase: Dmats_17085, Dmats_08875, Dmats_12270, Dmats_12380.
17. Octanoyl-CoA <=> trans-Oct-2-enoyl-CoA. Octanoyl-CoA + FAD <=> trans-Oct-2-enoyl-CoA + FADH2 (R03777, EC 1.3.8.7, 1.3.8.8). Catalysed by acyl-CoA dehydrogenase: Dmats_02675, Dmats_09125, Dmats_12300, Dmats_12360; long-chain-acyl-CoA dehydrogenase: Dmats_08355.
18. trans-Oct-2-enoyl-CoA <=> (S)-3-Hydroxyoctanoyl-CoA. (S)-3-Hydroxyoctanoyl-CoA <=> trans-Oct-2-enoyl-CoA + H2O (R04746, EC 4.2.1.17). Catalysed by enoyl-CoA hydratase: Dmats_07235; 3-hydroxyacyl-CoA dehydrogenase / enoyl-CoA hydratase / 3-hydroxybutyryl-CoA epimerase: Dmats_22960.
19. (S)-3-Hydroxyoctanoyl-CoA <=> 3-Oxooctanoyl-CoA. (S)-3-Hydroxyoctanoyl-CoA + NAD+ <=> 3-Oxooctanoyl-CoA + NADH + H+ (R04745, EC 1.1.1.35). Catalysed by 3-hydroxyacyl-CoA dehydrogenase / enoyl-CoA hydratase / 3-hydroxybutyryl-CoA epimerase: Dmats_22960.
20. 3-Oxooctanoyl-CoA <=> Hexanoyl-CoA + Acetyl-CoA. Hexanoyl-CoA + Acetyl-CoA <=> CoA + 3-Oxooctanoyl-CoA (R04747, EC 2.3.1.16). Catalysed by acetyl-CoA acyltransferase: Dmats_17085, Dmats_08875, Dmats_12270, Dmats_12380.
21. Hexanoyl-CoA <=> trans-Hex-2-enoyl-CoA. Hexanoyl-CoA + FAD <=> trans-Hex-2-enoyl-CoA + FADH2 (R04751, EC 1.3.8.7, 1.3.8.8). Catalysed by acyl-CoA dehydrogenase: Dmats_02675, Dmats_09125, Dmats_12300, Dmats_12360; long-chain-acyl-CoA dehydrogenase: Dmats_08355.
22. trans-Hex-2-enoyl-CoA <=> (S)-Hydroxyhexanoyl-CoA. (S)-Hydroxyhexanoyl-CoA <=> trans-Hex-2-enoyl-CoA + H2O (R04749, EC 4.2.1.17). Catalysed by enoyl-CoA hydratase: Dmats_07235; 3-hydroxyacyl-CoA dehydrogenase / enoyl-CoA hydratase / 3-hydroxybutyryl-CoA epimerase: Dmats_22960.
23. (S)-Hydroxyhexanoyl-CoA <=> 3-Oxohexanoyl-CoA. (S)-Hydroxyhexanoyl-CoA + NAD+ <=> 3-Oxohexanoyl-CoA + NADH + H+ (R04748, EC 1.1.1.35). Catalysed by 3-hydroxyacyl-CoA dehydrogenase / enoyl-CoA hydratase / 3-hydroxybutyryl-CoA epimerase: Dmats_22960.
24. 3-Oxohexanoyl-CoA <=> Butanoyl-CoA + Acetyl-CoA. Acetyl-CoA + Butanoyl-CoA <=> CoA + 3-Oxohexanoyl-CoA (R01177, EC 2.3.1.16, 2.3.1.9). Catalysed by acetyl-CoA C-acetyltransferase: Dmats_07135, Dmats_14060, Dmats_14065, Dmats_17085, Dmats_17100, Dmats_22965, Dmats_43680, Dmats_46720; acetyl-CoA acyltransferase: Dmats_17085, Dmats_08875, Dmats_12270, Dmats_12380.
25. Butanoyl-CoA <=> Crotonoyl-CoA. Butanoyl-CoA + FAD <=> FADH2 + Crotonoyl-CoA (R01175, EC 1.3.8.7). Catalysed by acyl-CoA dehydrogenase: Dmats_02675, Dmats_09125, Dmats_12300, Dmats_12360.
26. Crotonoyl-CoA <=> (S)-3-Hydroxybutanoyl-CoA. (S)-3-Hydroxybutanoyl-CoA <=> Crotonoyl-CoA + H2O (R03026, EC 4.2.1.17). Catalysed by enoyl-CoA hydratase: Dmats_07235; 3-hydroxyacyl-CoA dehydrogenase / enoyl-CoA hydratase / 3-hydroxybutyryl-CoA epimerase: Dmats_22960.
27. (S)-3-Hydroxybutanoyl-CoA <=> Acetoacetyl-CoA. (S)-3-Hydroxybutanoyl-CoA + NAD+ <=> Acetoacetyl-CoA + NADH + H+ (R01975, EC 1.1.1.35). Catalysed by 3-hydroxyacyl-CoA dehydrogenase / enoyl-CoA hydratase / 3-hydroxybutyryl-CoA epimerase: Dmats_22960.
28. Acetoacetyl-CoA <=> Acetyl-CoA. 2 Acetyl-CoA <=> CoA + Acetoacetyl-CoA (R00238, EC 2.3.1.16, 2.3.1.9). Catalysed by acetyl-CoA C-acetyltransferase: Dmats_07135, Dmats_14060, Dmats_14065, Dmats_17085, Dmats_17100, Dmats_22965, Dmats_43680, Dmats_46720; acetyl-CoA acyltransferase: Dmats_17085, Dmats_08875, Dmats_12270, Dmats_12380.

[Pentose phosphate pathway (Pentose phosphate cycle) (module M00004, complete in this genome)]
1. beta-D-Glucose 6-phosphate <=> D-Glucono-1,5-lactone 6-phosphate. beta-D-Glucose 6-phosphate + NADP+ <=> D-Glucono-1,5-lactone 6-phosphate + NADPH + H+ (R02736, EC 1.1.1.363, 1.1.1.49). Catalysed by glucose-6-phosphate 1-dehydrogenase: Dmats_09680, zwf (Dmats_14250). Alternatively: beta-D-Glucose 6-phosphate + NAD+ <=> D-Glucono-1,5-lactone 6-phosphate + NADH + H+ (R10907, EC 1.1.1.363). Catalysed by glucose-6-phosphate 1-dehydrogenase: Dmats_09680, zwf.
2. D-Glucono-1,5-lactone 6-phosphate <=> 6-Phospho-D-gluconate. D-Glucono-1,5-lactone 6-phosphate + H2O <=> 6-Phospho-D-gluconate (R02035, EC 3.1.1.31). Catalysed by 6-phosphogluconolactonase: pgl (Dmats_09670).
3. 6-Phospho-D-gluconate <=> D-Ribulose 5-phosphate. 6-Phospho-D-gluconate + NADP+ <=> D-Ribulose 5-phosphate + CO2 + NADPH + H+ (R01528, EC 1.1.1.44). Catalysed by 6-phosphogluconate dehydrogenase: gnd (Dmats_00015), gndA (Dmats_34635). Alternatively: 6-Phospho-D-gluconate + NAD+ <=> D-Ribulose 5-phosphate + CO2 + NADH + H+ (R10221, EC 1.1.1.343). Catalysed by 6-phosphogluconate dehydrogenase: gnd, gndA.
4. D-Ribulose 5-phosphate <=> D-Xylulose 5-phosphate (R01529, EC 5.1.3.1). Catalysed by ribulose-phosphate 3-epimerase: rpe (Dmats_36695).
5. From the product of step 3: D-Ribulose 5-phosphate <=> D-Ribose 5-phosphate. D-Ribose 5-phosphate <=> D-Ribulose 5-phosphate (R01056, EC 5.3.1.6). Catalysed by ribose 5-phosphate isomerase B: Dmats_13180, Dmats_42455.
6. D-Ribose 5-phosphate + D-Xylulose 5-phosphate <=> Sedoheptulose 7-phosphate + D-Glyceraldehyde 3-phosphate. Sedoheptulose 7-phosphate + D-Glyceraldehyde 3-phosphate <=> D-Ribose 5-phosphate + D-Xylulose 5-phosphate (R01641, EC 2.2.1.1). Catalysed by transketolase: Dmats_09695, Dmats_33165, Dmats_33170.
7. Sedoheptulose 7-phosphate + D-Glyceraldehyde 3-phosphate <=> D-Erythrose 4-phosphate + D-Fructose 6-phosphate (R08575, EC 2.2.1.2). Catalysed by transaldolase: tal (Dmats_09690), tal (Dmats_43390).
8. D-Erythrose 4-phosphate + D-Xylulose 5-phosphate <=> D-Fructose 6-phosphate + D-Glyceraldehyde 3-phosphate. D-Fructose 6-phosphate + D-Glyceraldehyde 3-phosphate <=> D-Erythrose 4-phosphate + D-Xylulose 5-phosphate (R01067, EC 2.2.1.1). Catalysed by transketolase: Dmats_09695, Dmats_33165, Dmats_33170.
9. D-Fructose 6-phosphate <=> alpha-D-Glucose 6-phosphate. alpha-D-Glucose 6-phosphate <=> D-Fructose 6-phosphate (R13199, EC 5.3.1.9). Catalysed by glucose-6-phosphate isomerase: Dmats_09685, pgi (Dmats_29485).
10. alpha-D-Glucose 6-phosphate <=> beta-D-Glucose 6-phosphate (R02739, EC 5.3.1.9). Catalysed by glucose-6-phosphate isomerase: Dmats_09685, pgi.

[Valine/isoleucine biosynthesis, pyruvate => valine / 2-oxobutanoate => isoleucine (module M00019, complete in this genome)]
1. Pyruvate <=> (S)-2-Acetolactate. (S)-2-Acetolactate + CO2 <=> 2 Pyruvate (R00226, EC 2.2.1.6). Catalysed by acetolactate synthase I/II/III large subunit: Dmats_07420; acetolactate synthase I/III small subunit: ilvN (Dmats_07415).
2. (S)-2-Acetolactate <=> 3-Hydroxy-3-methyl-2-oxobutanoic acid (R05071, EC 1.1.1.86). Catalysed by ketol-acid reductoisomerase: ilvC (Dmats_07410).
3. 3-Hydroxy-3-methyl-2-oxobutanoic acid => (R)-2,3-Dihydroxy-3-methylbutanoate. (R)-2,3-Dihydroxy-3-methylbutanoate + NADP+ <=> 3-Hydroxy-3-methyl-2-oxobutanoic acid + NADPH + H+ (R04440, EC 1.1.1.86). Catalysed by ketol-acid reductoisomerase: ilvC.
  Alternative to steps 2-3: (S)-2-Acetolactate => (R)-2,3-Dihydroxy-3-methylbutanoate. (R)-2,3-Dihydroxy-3-methylbutanoate + NADP+ <=> (S)-2-Acetolactate + NADPH + H+ (R04439, EC 1.1.1.86). Catalysed by ketol-acid reductoisomerase: ilvC.
4. (R)-2,3-Dihydroxy-3-methylbutanoate <=> 3-Methyl-2-oxobutanoic acid. (R)-2,3-Dihydroxy-3-methylbutanoate <=> 3-Methyl-2-oxobutanoic acid + H2O (R04441, EC 4.2.1.9). Catalysed by dihydroxy-acid dehydratase: ilvD (Dmats_07425).
5. 3-Methyl-2-oxobutanoic acid <=> L-Valine. L-Valine + 2-Oxoglutarate <=> 3-Methyl-2-oxobutanoic acid + L-Glutamate (R01214, EC 2.6.1.42). Catalysed by branched-chain amino acid aminotransferase: Dmats_07450, Dmats_40780, Dmats_45085.
6. New starting compound: 2-Oxobutanoate <=> (S)-2-Aceto-2-hydroxybutanoate. Pyruvate + 2-Oxobutanoate <=> (S)-2-Aceto-2-hydroxybutanoate + CO2 (R08648, EC 2.2.1.6). Catalysed by acetolactate synthase I/II/III large subunit: Dmats_07420; acetolactate synthase I/III small subunit: ilvN.
7. (S)-2-Aceto-2-hydroxybutanoate <=> (R)-3-Hydroxy-3-methyl-2-oxopentanoate (R05069, EC 1.1.1.86). Catalysed by ketol-acid reductoisomerase: ilvC.
8. (R)-3-Hydroxy-3-methyl-2-oxopentanoate => (R)-2,3-Dihydroxy-3-methylpentanoate. (R)-2,3-Dihydroxy-3-methylpentanoate + NADP+ <=> (R)-3-Hydroxy-3-methyl-2-oxopentanoate + NADPH + H+ (R05068, EC 1.1.1.86). Catalysed by ketol-acid reductoisomerase: ilvC.
9. (R)-2,3-Dihydroxy-3-methylpentanoate <=> (S)-3-Methyl-2-oxopentanoic acid. (R)-2,3-Dihydroxy-3-methylpentanoate <=> (S)-3-Methyl-2-oxopentanoic acid + H2O (R05070, EC 4.2.1.9). Catalysed by dihydroxy-acid dehydratase: ilvD.
10. (S)-3-Methyl-2-oxopentanoic acid <=> L-Isoleucine. L-Isoleucine + 2-Oxoglutarate <=> (S)-3-Methyl-2-oxopentanoic acid + L-Glutamate (R02199, EC 2.6.1.42). Catalysed by branched-chain amino acid aminotransferase: Dmats_07450, Dmats_40780, Dmats_45085.

[De novo purine biosynthesis, PRPP + glutamine => IMP (module M00048, complete in this genome)]
1. 5-Phospho-alpha-D-ribose 1-diphosphate + L-Glutamine <=> 5-Phosphoribosylamine. 5-Phosphoribosylamine + Diphosphate + L-Glutamate <=> L-Glutamine + 5-Phospho-alpha-D-ribose 1-diphosphate + H2O (R01072, EC 2.4.2.14). Catalysed by amidophosphoribosyltransferase: Dmats_46615.
2. 5-Phosphoribosylamine <=> 5'-Phosphoribosylglycinamide. ATP + 5-Phosphoribosylamine + Glycine <=> ADP + Orthophosphate + 5'-Phosphoribosylglycinamide (R04144, EC 6.3.4.13). Catalysed by phosphoribosylamine---glycine ligase: purD (Dmats_47790).
3. 5'-Phosphoribosylglycinamide <=> 5'-Phosphoribosyl-N-formylglycinamide. 10-Formyltetrahydrofolate + 5'-Phosphoribosylglycinamide <=> Tetrahydrofolate + 5'-Phosphoribosyl-N-formylglycinamide (R04325, EC 2.1.2.2). Catalysed by phosphoribosylglycinamide formyltransferase 1: Dmats_43960.
4. 5'-Phosphoribosyl-N-formylglycinamide <=> 2-(Formamido)-N1-(5'-phosphoribosyl)acetamidine. ATP + 5'-Phosphoribosyl-N-formylglycinamide + L-Glutamine + H2O <=> ADP + Orthophosphate + 2-(Formamido)-N1-(5'-phosphoribosyl)acetamidine + L-Glutamate (R04463, EC 6.3.5.3). Catalysed by phosphoribosylformylglycinamidine synthase subunit PurS: purS (Dmats_46705); phosphoribosylformylglycinamidine synthase subunit PurQ / glutaminase: purQ (Dmats_46700); phosphoribosylformylglycinamidine synthase subunit PurL: purL (Dmats_46695).
5. 2-(Formamido)-N1-(5'-phosphoribosyl)acetamidine <=> Aminoimidazole ribotide. ATP + 2-(Formamido)-N1-(5'-phosphoribosyl)acetamidine <=> ADP + Orthophosphate + Aminoimidazole ribotide (R04208, EC 6.3.3.1). Catalysed by phosphoribosylformylglycinamidine cyclo-ligase: Dmats_46620.
6. Aminoimidazole ribotide <=> 5-Carboxyamino-1-(5-phospho-D-ribosyl)imidazole. ATP + Aminoimidazole ribotide + HCO3- <=> ADP + Orthophosphate + 5-Carboxyamino-1-(5-phospho-D-ribosyl)imidazole (R07404, EC 6.3.4.18). Catalysed by 5-(carboxyamino)imidazole ribonucleotide synthase: Dmats_43535.
7. 5-Carboxyamino-1-(5-phospho-D-ribosyl)imidazole <=> 1-(5-Phospho-D-ribosyl)-5-amino-4-imidazolecarboxylate (R07405, EC 5.4.99.18). Catalysed by 5-(carboxyamino)imidazole ribonucleotide mutase: purE (Dmats_43530).
8. 1-(5-Phospho-D-ribosyl)-5-amino-4-imidazolecarboxylate <=> 1-(5'-Phosphoribosyl)-5-amino-4-(N-succinocarboxamide)-imidazole. ATP + 1-(5-Phospho-D-ribosyl)-5-amino-4-imidazolecarboxylate + L-Aspartate <=> ADP + Orthophosphate + 1-(5'-Phosphoribosyl)-5-amino-4-(N-succinocarboxamide)-imidazole (R04591, EC 6.3.2.6). Catalysed by phosphoribosylaminoimidazole-succinocarboxamide synthase: Dmats_37915.
9. 1-(5'-Phosphoribosyl)-5-amino-4-(N-succinocarboxamide)-imidazole <=> 1-(5'-Phosphoribosyl)-5-amino-4-imidazolecarboxamide. 1-(5'-Phosphoribosyl)-5-amino-4-(N-succinocarboxamide)-imidazole <=> Fumarate + 1-(5'-Phosphoribosyl)-5-amino-4-imidazolecarboxamide (R04559, EC 4.3.2.2). Catalysed by adenylosuccinate lyase: Dmats_46710.
10. 1-(5'-Phosphoribosyl)-5-amino-4-imidazolecarboxamide <=> 1-(5'-Phosphoribosyl)-5-formamido-4-imidazolecarboxamide. 10-Formyltetrahydrofolate + 1-(5'-Phosphoribosyl)-5-amino-4-imidazolecarboxamide <=> Tetrahydrofolate + 1-(5'-Phosphoribosyl)-5-formamido-4-imidazolecarboxamide (R04560, EC 2.1.2.3). Catalysed by phosphoribosylaminoimidazolecarboxamide formyltransferase / IMP cyclohydrolase: purH (Dmats_43955).
11. 1-(5'-Phosphoribosyl)-5-formamido-4-imidazolecarboxamide <=> IMP. IMP + H2O <=> 1-(5'-Phosphoribosyl)-5-formamido-4-imidazolecarboxamide (R01127, EC 3.5.4.10). Catalysed by phosphoribosylaminoimidazolecarboxamide formyltransferase / IMP cyclohydrolase: purH.

[Glycolysis (Embden-Meyerhof pathway), glucose => pyruvate (module M00001, complete in this genome)]
1. alpha-D-Glucose <=> alpha-D-Glucose 6-phosphate. ATP + alpha-D-Glucose <=> ADP + alpha-D-Glucose 6-phosphate (R01786, EC 2.7.1.2). Catalysed by glucokinase: Dmats_02360, Dmats_39205. Alternatively: Polyphosphate + alpha-D-Glucose <=> Polyphosphate + alpha-D-Glucose 6-phosphate (R02189, EC 2.7.1.63). Catalysed by polyphosphate glucokinase: Dmats_23180, Dmats_35020.
2. alpha-D-Glucose 6-phosphate <=> D-Fructose 6-phosphate. Reaction R13199 (Dmats_09685, pgi), as in step 9 of module M00004.
3. D-Fructose 6-phosphate <=> D-Fructose 1,6-bisphosphate. ATP + D-Fructose 6-phosphate <=> ADP + D-Fructose 1,6-bisphosphate (R00756, EC 2.7.1.11). Catalysed by 6-phosphofructokinase 1: Dmats_14730; ATP-dependent phosphofructokinase / diphosphate-dependent phosphofructokinase: Dmats_39140.
4. D-Fructose 1,6-bisphosphate <=> Glycerone phosphate + D-Glyceraldehyde 3-phosphate (R01068, EC 4.1.2.13). Catalysed by fructose-bisphosphate aldolase, class II: Dmats_10005, fbaA (Dmats_47825); fructose-bisphosphate aldolase, class I: Dmats_27330.
5. Glycerone phosphate <=> D-Glyceraldehyde 3-phosphate. D-Glyceraldehyde 3-phosphate <=> Glycerone phosphate (R01015, EC 5.3.1.1). Catalysed by triosephosphate isomerase (TIM): tpiA (Dmats_09650).
6. D-Glyceraldehyde 3-phosphate <=> 3-Phospho-D-glyceroyl phosphate. D-Glyceraldehyde 3-phosphate + Orthophosphate + NAD+ <=> 3-Phospho-D-glyceroyl phosphate + NADH + H+ (R01061, EC 1.2.1.12). Catalysed by glyceraldehyde 3-phosphate dehydrogenase (phosphorylating): gap (Dmats_09640), gap (Dmats_19075), gap (Dmats_23945).
7. 3-Phospho-D-glyceroyl phosphate <=> 3-Phospho-D-glycerate. ATP + 3-Phospho-D-glycerate <=> ADP + 3-Phospho-D-glyceroyl phosphate (R01512, EC 2.7.2.3). Catalysed by phosphoglycerate kinase: Dmats_09645.
8. 3-Phospho-D-glycerate <=> 2-Phospho-D-glycerate. 2-Phospho-D-glycerate <=> 3-Phospho-D-glycerate (R01518, EC 5.4.2.11). Catalysed by 2,3-bisphosphoglycerate-dependent phosphoglycerate mutase: Dmats_03310.
9. 2-Phospho-D-glycerate <=> Phosphoenolpyruvate. 2-Phospho-D-glycerate <=> Phosphoenolpyruvate + H2O (R00658, EC 4.2.1.11). Catalysed by enolase 1/2/3: eno (Dmats_15075), eno (Dmats_43815).
10. Phosphoenolpyruvate <=> Pyruvate. ATP + Pyruvate <=> ADP + Phosphoenolpyruvate (R00200, EC 2.7.1.40). Catalysed by pyruvate kinase: pyk (Dmats_09250).

[Histidine biosynthesis, PRPP => histidine (module M00026, complete in this genome)]
1. 5-Phospho-alpha-D-ribose 1-diphosphate <=> 1-(5-Phospho-D-ribosyl)-ATP. 1-(5-Phospho-D-ribosyl)-ATP + Diphosphate <=> ATP + 5-Phospho-alpha-D-ribose 1-diphosphate (R01071, EC 2.4.2.17). Catalysed by ATP phosphoribosyltransferase: Dmats_36640.
2. 1-(5-Phospho-D-ribosyl)-ATP <=> Phosphoribosyl-AMP. 1-(5-Phospho-D-ribosyl)-ATP + H2O <=> Phosphoribosyl-AMP + Diphosphate (R04035, EC 3.6.1.31). Catalysed by phosphoribosyl-ATP pyrophosphohydrolase: Dmats_36645.
3. Phosphoribosyl-AMP <=> 5-(5-Phospho-D-ribosylaminoformimino)-1-(5-phosphoribosyl)-imidazole-4-carboxamide. Phosphoribosyl-AMP + H2O <=> 5-(5-Phospho-D-ribosylaminoformimino)-1-(5-phosphoribosyl)-imidazole-4-carboxamide (R04037, EC 3.5.4.19). Catalysed by phosphoribosyl-AMP cyclohydrolase: hisI (Dmats_38515).
4. 5-(5-Phospho-D-ribosylaminoformimino)-1-(5-phosphoribosyl)-imidazole-4-carboxamide <=> N-(5'-Phospho-D-1'-ribulosylformimino)-5-amino-1-(5''-phospho-D-ribosyl)-4-imidazolecarboxamide (R04640, EC 5.3.1.16). Catalysed by phosphoribosyl isomerase A: priA (Dmats_38590).
5. N-(5'-Phospho-D-1'-ribulosylformimino)-5-amino-1-(5''-phospho-D-ribosyl)-4-imidazolecarboxamide <=> D-erythro-1-(Imidazol-4-yl)glycerol 3-phosphate. N-(5'-Phospho-D-1'-ribulosylformimino)-5-amino-1-(5''-phospho-D-ribosyl)-4-imidazolecarboxamide + L-Glutamine <=> D-erythro-1-(Imidazol-4-yl)glycerol 3-phosphate + 1-(5'-Phosphoribosyl)-5-amino-4-imidazolecarboxamide + L-Glutamate (R04558, EC 4.3.2.10). Catalysed by imidazole glycerol-phosphate synthase subunit HisF: hisF (Dmats_38585); imidazole glycerol-phosphate synthase subunit HisH: hisH (Dmats_38600).
6. D-erythro-1-(Imidazol-4-yl)glycerol 3-phosphate <=> 3-(Imidazol-4-yl)-2-oxopropyl phosphate. D-erythro-1-(Imidazol-4-yl)glycerol 3-phosphate <=> 3-(Imidazol-4-yl)-2-oxopropyl phosphate + H2O (R03457, EC 4.2.1.19). Catalysed by imidazoleglycerol-phosphate dehydratase: hisB (Dmats_38610).
7. 3-(Imidazol-4-yl)-2-oxopropyl phosphate <=> L-Histidinol phosphate. L-Histidinol phosphate + 2-Oxoglutarate <=> 3-(Imidazol-4-yl)-2-oxopropyl phosphate + L-Glutamate (R03243, EC 2.6.1.9). Catalysed by histidinol-phosphate aminotransferase: hisC (Dmats_01365), Dmats_38615, Dmats_41050.
8. L-Histidinol phosphate <=> L-Histidinol. L-Histidinol phosphate + H2O <=> L-Histidinol + Orthophosphate (R03013, EC 3.1.3.15). Catalysed by histidinol-phosphatase (PHP family): Dmats_13080; histidinol-phosphatase: hisN (Dmats_05880).
9. L-Histidinol <=> L-Histidinal. L-Histidinol + NAD+ <=> L-Histidinal + NADH + H+ (R03012, EC 1.1.1.23). Catalysed by histidinol dehydrogenase: hisD (Dmats_38620).
10. L-Histidinal <=> L-Histidine. L-Histidinal + H2O + NAD+ <=> L-Histidine + NADH + H+ (R01163, EC 1.1.1.23). Catalysed by histidinol dehydrogenase: hisD.

[Lysine biosynthesis, succinyl-DAP pathway, aspartate => lysine (module M00016, complete in this genome)]
1. L-Aspartate <=> 4-Phospho-L-aspartate. ATP + L-Aspartate <=> ADP + 4-Phospho-L-aspartate (R00480, EC 2.7.2.4). Catalysed by aspartate kinase: Dmats_45315.
2. 4-Phospho-L-aspartate <=> L-Aspartate 4-semialdehyde. L-Aspartate 4-semialdehyde + Orthophosphate + NADP+ <=> 4-Phospho-L-aspartate + NADPH + H+ (R02291, EC 1.2.1.11). Catalysed by aspartate-semialdehyde dehydrogenase: Dmats_39305, Dmats_45310.
3. L-Aspartate 4-semialdehyde <=> (2S,4S)-4-Hydroxy-2,3,4,5-tetrahydrodipicolinate. L-Aspartate 4-semialdehyde + Pyruvate <=> (2S,4S)-4-Hydroxy-2,3,4,5-tetrahydrodipicolinate + H2O (R10147, EC 4.3.3.7). Catalysed by 4-hydroxy-tetrahydrodipicolinate synthase: dapA (Dmats_08215), Dmats_30760.
4. (2S,4S)-4-Hydroxy-2,3,4,5-tetrahydrodipicolinate <=> 2,3,4,5-Tetrahydrodipicolinate. 2,3,4,5-Tetrahydrodipicolinate + NAD+ + H2O <=> (2S,4S)-4-Hydroxy-2,3,4,5-tetrahydrodipicolinate + NADH + H+ (R04198, EC 1.17.1.8). Catalysed by 4-hydroxy-tetrahydrodipicolinate reductase: Dmats_08185, Dmats_20300. Alternatively: 2,3,4,5-Tetrahydrodipicolinate + NADP+ + H2O <=> (2S,4S)-4-Hydroxy-2,3,4,5-tetrahydrodipicolinate + NADPH + H+ (R04199, EC 1.17.1.8). Catalysed by 4-hydroxy-tetrahydrodipicolinate reductase: Dmats_08185, Dmats_20300.
5. 2,3,4,5-Tetrahydrodipicolinate <=> N-Succinyl-2-L-amino-6-oxoheptanedioate. Succinyl-CoA + 2,3,4,5-Tetrahydrodipicolinate + H2O <=> CoA + N-Succinyl-2-L-amino-6-oxoheptanedioate (R04365, EC 2.3.1.117). Catalysed by 2,3,4,5-tetrahydropyridine-2,6-dicarboxylate N-succinyltransferase: Dmats_04800.
6. N-Succinyl-2-L-amino-6-oxoheptanedioate <=> N-Succinyl-LL-2,6-diaminoheptanedioate. N-Succinyl-LL-2,6-diaminoheptanedioate + 2-Oxoglutarate <=> N-Succinyl-2-L-amino-6-oxoheptanedioate + L-Glutamate (R04475, EC 2.6.1.17). Catalysed by acetylornithine/N-succinyldiaminopimelate aminotransferase: Dmats_36545; N-succinyldiaminopimelate aminotransferase: Dmats_07915.
7. N-Succinyl-LL-2,6-diaminoheptanedioate <=> LL-2,6-Diaminoheptanedioate. N-Succinyl-LL-2,6-diaminoheptanedioate + H2O <=> Succinate + LL-2,6-Diaminoheptanedioate (R02734, EC 3.5.1.18). Catalysed by succinyl-diaminopimelate desuccinylase: Dmats_04810.
8. LL-2,6-Diaminoheptanedioate <=> meso-2,6-Diaminoheptanedioate (R02735, EC 5.1.1.7). Catalysed by diaminopimelate epimerase: Dmats_08460.
9. meso-2,6-Diaminoheptanedioate <=> L-Lysine. meso-2,6-Diaminoheptanedioate <=> L-Lysine + CO2 (R00451, EC 4.1.1.20). Catalysed by diaminopimelate decarboxylase: lysA (Dmats_06710), Dmats_33545.

[Methionine biosynthesis, aspartate => homoserine => methionine (module M00017, complete in this genome)]
1. L-Aspartate <=> 4-Phospho-L-aspartate. Reaction R00480 (Dmats_45315), as in step 1 of module M00016.
2. 4-Phospho-L-aspartate <=> L-Aspartate 4-semialdehyde. Reaction R02291 (Dmats_39305, Dmats_45310), as in step 2 of module M00016.
3. L-Aspartate 4-semialdehyde <=> L-Homoserine. L-Homoserine + NAD+ <=> L-Aspartate 4-semialdehyde + NADH + H+ (R01773, EC 1.1.1.3). Catalysed by homoserine dehydrogenase: Dmats_06715. Alternatively: L-Homoserine + NADP+ <=> L-Aspartate 4-semialdehyde + NADPH + H+ (R01775, EC 1.1.1.3). Catalysed by homoserine dehydrogenase: Dmats_06715.
4. L-Homoserine <=> O-Succinyl-L-homoserine. Succinyl-CoA + L-Homoserine <=> CoA + O-Succinyl-L-homoserine (R01777, EC 2.3.1.46). Catalysed by homoserine O-acetyltransferase/O-succinyltransferase: Dmats_24300.
5. O-Succinyl-L-homoserine <=> L-Cystathionine. O-Succinyl-L-homoserine + L-Cysteine <=> L-Cystathionine + Succinate (R03260, EC 2.5.1.48). Catalysed by cystathionine gamma-synthase: Dmats_43640.
6. From the product of step 3: L-Homoserine <=> O-Phospho-L-homoserine. ATP + L-Homoserine <=> ADP + O-Phospho-L-homoserine (R01771, EC 2.7.1.39). Catalysed by homoserine kinase: Dmats_06745; homoserine kinase type II: Dmats_25700.
7. O-Phospho-L-homoserine <=> L-Cystathionine. Reaction R13363. No gene is listed for this step.
8. L-Cystathionine <=> L-Homocysteine. L-Cystathionine + H2O <=> L-Homocysteine + Ammonia + Pyruvate (R01286, EC 4.4.1.13). Catalysed by cysteine-S-conjugate beta-lyase: Dmats_18095.
9. L-Homocysteine <=> L-Methionine. 5-Methyltetrahydrofolate + L-Homocysteine <=> Tetrahydrofolate + L-Methionine (R00946, EC 2.1.1.13). Catalysed by 5-methyltetrahydrofolate--homocysteine methyltransferase: metH (Dmats_31845). Alternatively: 5-Methyltetrahydropteroyltri-L-glutamate + L-Homocysteine <=> Tetrahydropteroyltri-L-glutamate + L-Methionine (R04405, EC 2.1.1.14). Catalysed by 5-methyltetrahydropteroyltriglutamate--homocysteine methyltransferase: Dmats_09985.

[Heme biosynthesis, plants and bacteria, glutamate => heme (module M00121, complete in this genome)]
1. L-Glutamate <=> L-Glutamyl-tRNA(Glu). tRNA(Glu) + L-Glutamate + ATP <=> L-Glutamyl-tRNA(Glu) + Diphosphate + AMP (R05578, EC 6.1.1.17). Catalysed by glutamyl-tRNA synthetase: Dmats_17465.
2. L-Glutamyl-tRNA(Glu) <=> (S)-4-Amino-5-oxopentanoate. L-Glutamyl-tRNA(Glu) + NADPH + H+ <=> (S)-4-Amino-5-oxopentanoate + tRNA(Glu) + NADP+ (R04109, EC 1.2.1.70). Catalysed by glutamyl-tRNA reductase: Dmats_03455.
3. (S)-4-Amino-5-oxopentanoate <=> 5-Aminolevulinate. 5-Aminolevulinate <=> (S)-4-Amino-5-oxopentanoate (R02272, EC 5.4.3.8). Catalysed by glutamate-1-semialdehyde 2,1-aminomutase: hemL (Dmats_00710), Dmats_34020, Dmats_38645.
4. 5-Aminolevulinate <=> Porphobilinogen. 2 5-Aminolevulinate <=> Porphobilinogen + 2 H2O (R00036, EC 4.2.1.24). Catalysed by porphobilinogen synthase: hemB (Dmats_03470).
5. Porphobilinogen <=> Hydroxymethylbilane. 4 Porphobilinogen + H2O <=> Hydroxymethylbilane + 4 Ammonia (R00084, EC 2.5.1.61). Catalysed by hydroxymethylbilane synthase: hemC (Dmats_03460).
6. Hydroxymethylbilane <=> Uroporphyrinogen III. Hydroxymethylbilane <=> Uroporphyrinogen III + H2O (R03165, EC 4.2.1.75). Catalysed by uroporphyrinogen-III synthase: Dmats_44235; uroporphyrinogen III methyltransferase / synthase: Dmats_03465.
7. Uroporphyrinogen III <=> Coproporphyrinogen III. Uroporphyrinogen III <=> Coproporphyrinogen III + 4 CO2 (R03197, EC 4.1.1.37). Catalysed by uroporphyrinogen decarboxylase: hemE (Dmats_08900).
8. Coproporphyrinogen III <=> Protoporphyrinogen IX. Coproporphyrinogen III + 2 S-Adenosyl-L-methionine <=> Protoporphyrinogen IX + 2 CO2 + 2 L-Methionine + 2 5'-Deoxyadenosine (R06895, EC 1.3.98.3). Catalysed by oxygen-independent coproporphyrinogen III oxidase: Dmats_37220.
9. Protoporphyrinogen IX <=> Protoporphyrin. Protoporphyrinogen IX + 3 Oxygen <=> Protoporphyrin + 3 Hydrogen peroxide (R03222, EC 1.3.3.4). Catalysed by protoporphyrinogen/coproporphyrinogen III oxidase: hemG (Dmats_08915).
10. Protoporphyrin <=> Heme. Protoporphyrin + Fe2+ <=> Heme + 2 H+ (R00310, EC 4.98.1.1). Catalysed by protoporphyrin/coproporphyrin ferrochelatase: Dmats_10125.

[Gluconeogenesis, oxaloacetate => fructose-6P (module M00003, complete in this genome)]
1. Oxaloacetate <=> Phosphoenolpyruvate. GTP + Oxaloacetate <=> GDP + Phosphoenolpyruvate + CO2 (R00431, EC 4.1.1.32). Catalysed by phosphoenolpyruvate carboxykinase (GTP): Dmats_04535. Alternatively: ITP + Oxaloacetate <=> IDP + Phosphoenolpyruvate + CO2 (R00726, EC 4.1.1.32). Catalysed by phosphoenolpyruvate carboxykinase (GTP): Dmats_04535.
2. Phosphoenolpyruvate <=> 2-Phospho-D-glycerate. Reaction R00658 (eno), as in step 9 of module M00001.
3. 2-Phospho-D-glycerate <=> 3-Phospho-D-glycerate. Reaction R01518 (Dmats_03310), as in step 8 of module M00001.
4. 3-Phospho-D-glycerate <=> 3-Phospho-D-glyceroyl phosphate. Reaction R01512 (Dmats_09645), as in step 7 of module M00001.
5. 3-Phospho-D-glyceroyl phosphate <=> D-Glyceraldehyde 3-phosphate. Reaction R01061 (gap), as in step 6 of module M00001.
6. D-Glyceraldehyde 3-phosphate <=> Glycerone phosphate. Reaction R01015 (tpiA), as in step 5 of module M00001.
7. Glycerone phosphate + D-Glyceraldehyde 3-phosphate <=> D-Fructose 1,6-bisphosphate. Reaction R01068 (Dmats_10005, fbaA, Dmats_27330), as in step 4 of module M00001.
8. D-Fructose 1,6-bisphosphate <=> D-Fructose 6-phosphate. D-Fructose 1,6-bisphosphate + H2O <=> D-Fructose 6-phosphate + Orthophosphate (R00762, EC 3.1.3.11). Catalysed by fructose-1,6-bisphosphatase II: glpX (Dmats_04580).

[C5 isoprenoid biosynthesis, non-mevalonate pathway (module M00096, complete in this genome)]
1. D-Glyceraldehyde 3-phosphate + Pyruvate <=> 1-Deoxy-D-xylulose 5-phosphate. Pyruvate + D-Glyceraldehyde 3-phosphate <=> 1-Deoxy-D-xylulose 5-phosphate + CO2 (R05636, EC 2.2.1.7). Catalysed by 1-deoxy-D-xylulose-5-phosphate synthase: dxs (Dmats_08790).
2. 1-Deoxy-D-xylulose 5-phosphate <=> 2-C-Methyl-D-erythritol 4-phosphate. 2-C-Methyl-D-erythritol 4-phosphate + NADP+ <=> 1-Deoxy-D-xylulose 5-phosphate + NADPH + H+ (R05688, EC 1.1.1.267). Catalysed by 1-deoxy-D-xylulose-5-phosphate reductoisomerase: dxr (Dmats_07985).
3. 2-C-Methyl-D-erythritol 4-phosphate <=> 4-(Cytidine 5'-diphospho)-2-C-methyl-D-erythritol. 2-C-Methyl-D-erythritol 4-phosphate + CTP <=> 4-(Cytidine 5'-diphospho)-2-C-methyl-D-erythritol + Diphosphate (R05633, EC 2.7.7.60). Catalysed by 2-C-methyl-D-erythritol 4-phosphate cytidylyltransferase: Dmats_01320.
4. 4-(Cytidine 5'-diphospho)-2-C-methyl-D-erythritol <=> 2-Phospho-4-(cytidine 5'-diphospho)-2-C-methyl-D-erythritol. 4-(Cytidine 5'-diphospho)-2-C-methyl-D-erythritol + ATP <=> 2-Phospho-4-(cytidine 5'-diphospho)-2-C-methyl-D-erythritol + ADP (R05634, EC 2.7.1.148). Catalysed by 4-diphosphocytidyl-2-C-methyl-D-erythritol kinase: Dmats_04130.
5. 2-Phospho-4-(cytidine 5'-diphospho)-2-C-methyl-D-erythritol <=> 2-C-Methyl-D-erythritol 2,4-cyclodiphosphate. 2-Phospho-4-(cytidine 5'-diphospho)-2-C-methyl-D-erythritol <=> 2-C-Methyl-D-erythritol 2,4-cyclodiphosphate + CMP (R05637, EC 4.6.1.12). Catalysed by 2-C-methyl-D-erythritol 2,4-cyclodiphosphate synthase: Dmats_01330.
6. 2-C-Methyl-D-erythritol 2,4-cyclodiphosphate <=> 1-Hydroxy-2-methyl-2-butenyl 4-diphosphate. 2-C-Methyl-D-erythritol 2,4-cyclodiphosphate + 2 Reduced ferredoxin <=> 1-Hydroxy-2-methyl-2-butenyl 4-diphosphate + H2O + 2 Oxidized ferredoxin (R08689, EC 1.17.7.1). Catalysed by (E)-4-hydroxy-3-methylbut-2-enyl-diphosphate synthase: ispG (Dmats_07995). Alternatively: 1-Hydroxy-2-methyl-2-butenyl 4-diphosphate + H2O + Oxidized flavodoxin <=> 2-C-Methyl-D-erythritol 2,4-cyclodiphosphate + Reduced flavodoxin (R10859, EC 1.17.7.3). Catalysed by (E)-4-hydroxy-3-methylbut-2-enyl-diphosphate synthase: ispG.
7. 1-Hydroxy-2-methyl-2-butenyl 4-diphosphate <=> Isopentenyl diphosphate. 1-Hydroxy-2-methyl-2-butenyl 4-diphosphate + 2 Reduced ferredoxin + 2 H+ <=> Isopentenyl diphosphate + 2 Oxidized ferredoxin + H2O (R05884, EC 1.17.7.4). Catalysed by 4-hydroxy-3-methylbut-2-en-1-yl diphosphate reductase: Dmats_04630, ispH (Dmats_30695).
8. Isopentenyl diphosphate <=> Dimethylallyl diphosphate (R01123, EC 5.3.3.2). Catalysed by isopentenyl-diphosphate Delta-isomerase: idi (Dmats_47430).

[Heme biosynthesis, bacteria, glutamyl-tRNA => coproporphyrin III => heme (module M00926, complete in this genome)]
1. L-Glutamyl-tRNA(Glu) <=> (S)-4-Amino-5-oxopentanoate. Reaction R04109 (Dmats_03455), as in step 2 of module M00121.
2. (S)-4-Amino-5-oxopentanoate <=> 5-Aminolevulinate. Reaction R02272 (hemL, Dmats_34020, Dmats_38645), as in step 3 of module M00121.
3. 5-Aminolevulinate <=> Porphobilinogen. Reaction R00036 (hemB), as in step 4 of module M00121.
4. Porphobilinogen <=> Hydroxymethylbilane. Reaction R00084 (hemC), as in step 5 of module M00121.
5. Hydroxymethylbilane <=> Uroporphyrinogen III. Reaction R03165 (Dmats_44235, Dmats_03465), as in step 6 of module M00121.
6. Uroporphyrinogen III <=> Coproporphyrinogen III. Reaction R03197 (hemE), as in step 7 of module M00121.
7. Coproporphyrinogen III <=> Coproporphyrin III. Coproporphyrinogen III + 3 Oxygen <=> Coproporphyrin III + 3 Hydrogen peroxide (R04178, EC 1.3.3.15). Catalysed by protoporphyrinogen/coproporphyrinogen III oxidase: hemG.
